Aminobenzoate degradation in Sphingomonas sp. Leaf357
Subsystem of Sphingomonas_sp__Leaf357_SEED_model (roschlec/phdproject), a genome-scale metabolic model of Sphingomonas sp. Leaf357. It holds 3 reactions and 6 genes.
The model file names no subsystems; reactions are grouped by the subsystem or pathway that their identifiers have in BiGG, VMH, KEGG or MetaCyc, so a group may be only a fragment of its pathway.

1. Acylamide aminohydrolase, EC 3.5.1.4
   H2O + Benzamide -> NH3 + Benzoate  (cytosol_0)
   Genes: fig|1736350.4.peg.3598

2. 4-Nitrophenyl phosphate phosphohydrolase, EC 3.1.3.1, 3.1.3.2, 3.1.3.41
   H2O + 4-Nitrophenyl phosphate -> Phosphate + PNP  (cytosol_0)
   Genes: fig|1736350.4.peg.1585 or fig|1736350.4.peg.35 or fig|1736350.4.peg.3405

3. 4 hydroxybenzoate carboxy lyase phenol forming, EC 4.1.1.61
   H+ + 4-Hydroxybenzoate <-> CO2 + Phenol  (cytosol_0)
   Genes: fig|1736350.4.peg.3149 or fig|1736350.4.peg.2341

Genes: fig|1736350.4.peg.3598, fig|1736350.4.peg.1585, fig|1736350.4.peg.35, fig|1736350.4.peg.3405, fig|1736350.4.peg.3149, fig|1736350.4.peg.2341